Exchange and demand reactions in Metamycoplasma hominis
Subsystem of 2098.79 (emmamglass/PATHGENN), a genome-scale metabolic model of Metamycoplasma hominis. It holds 57 reactions.

Boundary reactions, extracellular, both ways: Mn2+; Deoxycytidine; Phosphate; L-Glutamate; Co2+; Cl-; Na+; D-Fructose; PQQH2; Mg; Citrulline; K+; Pyridoxol; Trithionate; Ca2+; L-Valine; Formate; Oxalate; Guanosine; L-Methionine; L-Alanine; BIOT; L-Proline; L-Asparagine; L-Histidine; Deoxyguanosine; Riboflavin; Nicotinamide; Thiamin; Adenosine; Deoxyadenosine; Fe2+; L-Threonine; L-Tyrosine; L-Cysteine; L-Leucine; Folate; Sulfate; L-Tryptophan; PAN; Nitrate; Oxaloacetate; L-Phenylalanine; H+; Nitrite; Menaquinol 8; H2O; GLCN; L-Arginine; L-Aspartate; L-Glutamine; Glycine; L-Isoleucine; L-Lysine; L-Serine; D-Glucose.
Boundary reactions, cytosol, leaves the system: Biomass.